Butanoate metabolism - Helicobacter pylori 2018
KEGG pathway hpw00650
Organism: Helicobacter pylori 2018 (Prokaryotes > Bacteria > Campylobacterota > Helicobacter)
Genes are placed on KEGG's reference pathway by orthology. The organism may not use every step.
Class: Metabolism > Carbohydrate metabolism

Reactions:
Acetyl-CoA <=> Acetoacetyl-CoA. 2 Acetyl-CoA <=> CoA + Acetoacetyl-CoA (R00238, EC 2.3.1.9). Catalysed by acetyl-CoA C-acetyltransferase: hp2018_0685.
Acetoacetate <=> Acetoacetyl-CoA. Succinyl-CoA + Acetoacetate <=> Succinate + Acetoacetyl-CoA (R00410, EC 2.8.3.5). Catalysed by 3-oxoacid CoA-transferase subunit A: hp2018_0684; 3-oxoacid CoA-transferase subunit B: hp2018_0683.
Succinate <=> Fumarate. Quinone + Succinate <=> Hydroquinone + Fumarate (R02164, EC 1.3.5.1). Catalysed by succinate dehydrogenase flavoprotein subunit: hp2018_0199; succinate dehydrogenase iron-sulfur subunit: hp2018_0198; succinate dehydrogenase subunit C: frdC (hp2018_0200).
Pyruvate => Acetyl-CoA. 2 Reduced ferredoxin + Acetyl-CoA + CO2 + 2 H+ <=> 2 Oxidized ferredoxin + Pyruvate + CoA (R01196, EC 1.2.7.1, 1.2.7.11). Catalysed by pyruvate ferredoxin oxidoreductase alpha subunit: hp2018_1066; pyruvate ferredoxin oxidoreductase beta subunit: hp2018_1067; pyruvate ferredoxin oxidoreductase delta subunit: hp2018_1065; pyruvate ferredoxin oxidoreductase gamma subunit: hp2018_1064; 2-oxoglutarate/2-oxoacid ferredoxin oxidoreductase subunit alpha: oorA (hp2018_0579); 2-oxoglutarate/2-oxoacid ferredoxin oxidoreductase subunit beta: oorB (hp2018_0580).
